Valine Biosynthesis (SMP0394471, PW404658)

Organism: Fusobacterium nucleatum subsp. animalis 4_8
Category: Metabolite Pathway / Metabolic
Propagated by homology from SMP0000832

Description
The pathway of valine biosynthesis starts with pyruvic acid interacting with a hydrogen ion through a acetolactate synthase / acetohydroxybutanoate synthase or a acetohydroxybutanoate synthase / acetolactate synthase resulting in the release of carbon dioxide and (S)-2-acetolactate. The latter compound then interacts with a hydrogen ion through an NADPH driven acetohydroxy acid isomeroreductase resulting in the release of a NADP and an (R) 2,3-dihydroxy-3-methylvalerate. The latter compound is then dehydrated by a dihydroxy acid dehydratase resulting in the release of water and isovaleric acid. Isovaleric acid interacts with an L-glutamic acid through a Valine Transaminase resulting in a oxoglutaric acid and an L-valine. L-valine is then transported into the periplasmic space through a L-valine efflux transporter.